Pathway: Metabolic pathways - Phalacrocorax aristotelis (European shag) (part 6 of 10)
KEGG pathway parx01100
Organism: Phalacrocorax aristotelis (European shag) (Eukaryotes > Animals > Birds > other Neoaves)
The steps and any description are KEGG's general ones. This genome's genes are matched to them by orthology.
Only part of this genome's gene assignments is listed here.

Further reactions:
Malonyl-[acyl-carrier protein] + Hexadecanoyl-[acp] <=> 3-Oxostearoyl-[acp]. Hexadecanoyl-[acp] + Malonyl-[acyl-carrier protein] <=> 3-Oxostearoyl-[acp] + Acyl-carrier protein + CO2 (R07762, EC 2.3.1.179, 2.3.1.199). Catalysed by 3-oxoacyl-[acyl-carrier-protein] synthase II: OXSM; elongation of very long chain fatty acids protein 6: ELOVL6 (142056209).
Octanoyl-[acp] <=> Octanoic acid. Octanoyl-[acp] + H2O <=> Acyl-carrier protein + Octanoic acid (R08157, EC 3.1.2.21). Catalysed by medium-chain acyl-[acyl-carrier-protein] hydrolase: OLAH.
Decanoyl-[acp] <=> Decanoic acid. Decanoyl-[acp] + H2O <=> Acyl-carrier protein + Decanoic acid (R08158, EC 3.1.2.21). Catalysed by medium-chain acyl-[acyl-carrier-protein] hydrolase: OLAH.
Tetradecanoyl-[acp] <=> Tetradecanoic acid. Tetradecanoyl-[acp] + H2O <=> Acyl-carrier protein + Tetradecanoic acid (R08159, EC 3.1.2.14). Catalysed by fatty acid synthase, animal type: FASN.
Hexadecanoyl-[acp] <=> Hexadecanoic acid. Hexadecanoyl-[acp] + H2O <=> Acyl-carrier protein + Hexadecanoic acid (R01706, EC 2.3.1.85). Catalysed by fatty acid synthase, animal type: FASN.
Hexadecanoic acid <=> Palmitoyl-CoA. Palmitoyl-CoA + H2O <=> CoA + Hexadecanoic acid (R01274, EC 3.1.2.2, 3.1.2.22). Catalysed by palmitoyl-protein thioesterase: PPT1 (142066837); acyl-coenzyme A thioesterase 7: ACOT7 (142066663).
Palmitoyl-CoA + Retinol <=> CoA + Retinyl palmitate (R02367, EC 2.3.1.76). Catalysed by diacylglycerol O-acyltransferase 1: DGAT1.
Links Retinyl palmitate and Hexadecanoic acid + Retinol. Retinyl palmitate + H2O <=> Retinol + Hexadecanoic acid (R02368, EC 3.1.1.-). Catalysed by patatin-like phospholipase domain-containing protein 4: PNPLA4 (142057998).
Retinol <=> Retinal. Retinol + NAD+ <=> Retinal + NADH + H+ (R02124, EC 1.1.1.1, 1.1.1.105). Catalysed by S-(hydroxymethyl)glutathione dehydrogenase / alcohol dehydrogenase: 142056282; dehydrogenase/reductase SDR family member 7C: DHRS7C (142065241).
Retinal <=> beta-Carotene. beta-Carotene + Oxygen <=> 2 Retinal (R00032, EC 1.13.11.63). Catalysed by beta-carotene 15,15'-dioxygenase: BCO1 (142060928).
Retinal <=> Retinoate. Retinal + NAD+ + H2O <=> Retinoate + NADH + H+ (R02123, EC 1.2.1.36). Catalysed by retinal dehydrogenase: ALDH1A1 (142050353), ALDH1A2 (142060268), ALDH1A3 (142060457).
Retinoate <=> all-trans-4-Hydroxyretinoic acid. Retinoate + [Reduced NADPH---hemoprotein reductase] + Oxygen <=> all-trans-4-Hydroxyretinoic acid + [Oxidized NADPH---hemoprotein reductase] + H2O (R08392, EC 1.14.14.-). Catalysed by cytochrome P450 family 2 subfamily W1: 142062501, CYP2W1 (142062502); cytochrome P450 family 26 subfamily A: CYP26A1 (142063649); cytochrome P450 family 26 subfamily B: CYP26B1 (142056807); cytochrome P450 family 26 subfamily C: CYP26C1 (142063722).
Retinal <=> Retinoate. Retinal + Oxygen + H2O <=> Retinoate + Hydrogen peroxide (R02125, EC 1.2.3.1). Catalysed by aldehyde oxidase: AOX1 (142057563).
Links Retinol and Retinyl ester. Acyl-CoA + Retinol <=> CoA + Retinyl ester (R02366, EC 2.3.1.76). Catalysed by diacylglycerol O-acyltransferase 1: DGAT1.
Links Retinyl ester and 11-cis-Retinol. Retinyl ester + H2O <=> 11-cis-Retinol + Fatty acid (R08388, EC 3.1.1.64). Catalysed by retinoid isomerohydrolase / lutein isomerase: RPE65 (142059054).
11-cis-Retinol <=> 11-cis-Retinyl palmitate. Palmitoyl-CoA + 11-cis-Retinol <=> CoA + 11-cis-Retinyl palmitate (R08381, EC 2.3.1.76). Catalysed by diacylglycerol O-acyltransferase 1: DGAT1.
11-cis-Retinol <=> 11-cis-Retinyl palmitate. Palmitoylphosphatidylcholine + 11-cis-Retinol <=> 11-cis-Retinyl palmitate + 2-Acyl-sn-glycero-3-phosphocholine (R08389, EC 2.3.1.135). Catalysed by phosphatidylcholine-retinol O-acyltransferase: LRAT (142056348).
Retinol <=> Retinal. Retinol + NADP+ <=> Retinal + NADPH + H+ (R08379, EC 1.1.1.-). Catalysed by retinol dehydrogenase 10: RDH10 (142053491).
Links Retinol and Retinyl ester. Phosphatidylcholine + Retinol <=> 2-Acyl-sn-glycero-3-phosphocholine + Retinyl ester (R08387, EC 2.3.1.135). Catalysed by phosphatidylcholine-retinol O-acyltransferase: LRAT.
CoA <=> Acyl-carrier protein. CoA + Apo-[acyl-carrier protein] <=> Adenosine 3',5'-bisphosphate + Acyl-carrier protein (R01625, EC 2.7.8.-). Catalysed by 4'-phosphopantetheinyl transferase: AASDHPPT (142052317).
Pantetheine 4'-phosphate <=> Dephospho-CoA. Dephospho-CoA + H2O <=> Pantetheine 4'-phosphate + AMP (R03036, EC 3.6.1.9). Catalysed by ectonucleotide pyrophosphatase/phosphodiesterase family member 1/3: ENPP1 (142054727), ENPP3 (142054728).
Acetyl-CoA <=> Malonyl-CoA. Malonyl-CoA <=> Acetyl-CoA + CO2 (R00233, EC 4.1.1.9). Catalysed by malonyl-CoA decarboxylase: MLYCD (142060912).
Malonyl-CoA <=> Very-long-chain 3-oxoacyl-CoA. Very-long-chain acyl-CoA + Malonyl-CoA <=> Very-long-chain 3-oxoacyl-CoA + CO2 + CoA (R10825, EC 2.3.1.199). Catalysed by elongation of very long chain fatty acids protein 6: ELOVL6; elongation of very long chain fatty acids protein 5: ELOVL5 (142054422); elongation of very long chain fatty acids protein 4: ELOVL4 (142054500), 142065396; elongation of very long chain fatty acids protein 7: ELOVL7 (142050264).
Acetoacetyl-CoA <=> Acetoacetate. Succinyl-CoA + Acetoacetate <=> Succinate + Acetoacetyl-CoA (R00410, EC 2.8.3.5). Catalysed by 3-oxoacid CoA-transferase: OXCT1 (142050592).
Acetoacetyl-CoA <=> Acetoacetate. ATP + Acetoacetate + CoA <=> AMP + Diphosphate + Acetoacetyl-CoA (R01357, EC 6.2.1.16). Catalysed by acetoacetyl-CoA synthetase: AACS (142064713).
Cholesterol <=> Cholesterol sulfate. Cholesterol + Sulfate <=> Cholesterol sulfate + H2O (R08941, EC 3.1.6.2). Catalysed by steryl-sulfatase: STS (142057953).
Cholesterol <=> Cholesterol sulfate. Cholesterol + 3'-Phosphoadenylyl sulfate <=> Cholesterol sulfate + Adenosine 3',5'-bisphosphate (R08977, EC 2.8.2.2). Catalysed by alcohol sulfotransferase: 142048911.
Cholesterol <=> 7-Dehydrocholesterol. Cholesterol + Oxygen + NADH + H+ <=> 7-Dehydrocholesterol + NAD+ + 2 H2O (R11007, EC 1.14.19.21). Catalysed by cholesterol 7-desaturase: 142065831.
Cholesterol <=> 7-Dehydrocholesterol. Cholesterol + Oxygen + NADPH + H+ <=> 7-Dehydrocholesterol + NADP+ + 2 H2O (R11008, EC 1.14.19.21). Catalysed by cholesterol 7-desaturase: 142065831.
3alpha,7alpha-Dihydroxy-5beta-cholestane <=> 3alpha,7alpha,12alpha-Trihydroxy-5beta-cholestane. 3alpha,7alpha-Dihydroxy-5beta-cholestane + [Reduced NADPH---hemoprotein reductase] + Oxygen <=> 3alpha,7alpha,12alpha-Trihydroxy-5beta-cholestane + [Oxidized NADPH---hemoprotein reductase] + H2O (R07204, EC 1.14.14.139). Catalysed by sterol 12-alpha-hydroxylase: CYP8B1.
Episterol <=> 5,7,24(28)-Ergostatrienol. Episterol + 2 Ferrocytochrome b5 + Oxygen + 2 H+ <=> 5,7,24(28)-Ergostatrienol + 2 Ferricytochrome b5 + 2 H2O (R07505). Catalysed by Delta7-sterol 5-desaturase: SC5D.
24-Methylenecholesterol <=> 24-epi-Campesterol. 24-Methylenecholesterol + NADPH + H+ <=> 24-epi-Campesterol + NADP+ (R11096, EC 1.3.1.-). Catalysed by Delta24-sterol reductase: DHCR24.
Carnosine <=> beta-Alanyl-N(pi)-methyl-L-histidine. S-Adenosyl-L-methionine + Carnosine <=> S-Adenosyl-L-homocysteine + beta-Alanyl-N(pi)-methyl-L-histidine (R02144, EC 2.1.1.22). Catalysed by carnosine N-methyltransferase: 142049316, CARNMT1 (142049937).
beta-Alanine <=> Carnosine. Carnosine + H2O <=> beta-Alanine + L-Histidine (R01166, EC 3.4.13.18, 3.4.13.20). Catalysed by beta-Ala-His dipeptidase: CNDP1 (142053933); cytosolic nonspecific dipeptidase: CNDP2 (142053243).
beta-Alanine + N(pi)-Methyl-L-histidine <=> beta-Alanyl-N(pi)-methyl-L-histidine. beta-Alanyl-N(pi)-methyl-L-histidine + H2O <=> beta-Alanine + N(pi)-Methyl-L-histidine (R03288, EC 3.4.13.20). Catalysed by beta-Ala-His dipeptidase: CNDP1.
3-Oxopropanoate <=> beta-Alanine. beta-Alanine + 2-Oxoglutarate <=> 3-Oxopropanoate + L-Glutamate (R00908, EC 2.6.1.19). Catalysed by 4-aminobutyrate aminotransferase / (S)-3-amino-2-methylpropionate transaminase: ABAT.
Propanoyl-CoA <=> (S)-Methylmalonyl-CoA. (S)-Methylmalonyl-CoA <=> Propanoyl-CoA + CO2 (R00923, EC 4.1.1.-). Catalysed by ethylmalonyl-CoA/methylmalonyl-CoA decarboxylase: ECHDC1 (142054712).
Methylmalonate <=> (R)-Methylmalonyl-CoA. Methylmalonate + CoA + ATP <=> (R)-Methylmalonyl-CoA + AMP + Diphosphate (R03383, EC 6.2.1.-). Catalysed by malonyl-CoA/methylmalonyl-CoA synthetase: ACSF3 (142060850).
Propanoyl-CoA <=> 2-Methylacetoacetyl-CoA. Propanoyl-CoA + Acetyl-CoA <=> CoA + 2-Methylacetoacetyl-CoA (R00927, EC 2.3.1.16). Catalysed by acetyl-CoA acyltransferase 2: ACAA2; acetyl-CoA acyltransferase: HADHB; acetyl-CoA acyltransferase 1: ACAA1.
Propanoyl-CoA <=> Enzyme N6-(S-propyldihydrolipoyl)lysine. Propanoyl-CoA + Enzyme N6-(dihydrolipoyl)lysine <=> CoA + Enzyme N6-(S-propyldihydrolipoyl)lysine (R10998, EC 2.3.1.168). Catalysed by 2-oxoisovalerate dehydrogenase E2 component (dihydrolipoyl transacylase): DBT.
L-Glutamate <=> L-Glutamine. L-Glutamine + H2O <=> L-Glutamate + Ammonia (R00256, EC 3.5.1.2, 6.3.5.5). Catalysed by glutaminase: GLS (142057601); carbamoyl-phosphate synthase / aspartate carbamoyltransferase / dihydroorotase: CAD.
2-Oxoglutaramate <=> 2-Oxoglutarate. 2-Oxoglutaramate + H2O <=> 2-Oxoglutarate + Ammonia (R00269, EC 3.5.1.3). Catalysed by omega-amidase: NIT2 (142062689).
2-Oxoglutarate <=> L-Glutamate. L-Glutamate + NAD+ + H2O <=> 2-Oxoglutarate + Ammonia + NADH + H+ (R00243, EC 1.4.1.3). Catalysed by glutamate dehydrogenase (NAD(P)+): GLUD1.
Glycine + 2-Oxoglutarate <=> Glyoxylate + L-Glutamate. Glycine + H2O + Oxygen <=> Glyoxylate + Ammonia + Hydrogen peroxide (R00366, EC 1.4.3.3). Catalysed by D-amino-acid oxidase: DAO (142064654).
Glyoxylate <=> Glycolate. Glycolate + NADP+ <=> Glyoxylate + NADPH + H+ (R00465, EC 1.1.1.79). Catalysed by glyoxylate/hydroxypyruvate reductase: GRHPR.
(4R)-4-Hydroxy-2-oxoglutarate <=> L-erythro-4-Hydroxyglutamate. L-erythro-4-Hydroxyglutamate + 2-Oxoglutarate <=> (4R)-4-Hydroxy-2-oxoglutarate + L-Glutamate (R05052, EC 2.6.1.1). Catalysed by aspartate aminotransferase, mitochondrial: GOT2.
L-Serine + Glyoxylate <=> Glycine + Hydroxypyruvate. L-Serine + Pyruvate <=> Hydroxypyruvate + L-Alanine (R00585, EC 2.6.1.51). Catalysed by alanine-glyoxylate transaminase / serine-glyoxylate transaminase / serine-pyruvate transaminase: AGXT.
Pyridoxine <=> Pyridoxine phosphate. ATP + Pyridoxine <=> ADP + Pyridoxine phosphate (R01909, EC 2.7.1.35). Catalysed by pyridoxine kinase: PDXK (142059760).
Pyridoxine <=> Pyridoxine phosphate. Pyridoxine + Orthophosphate <=> Pyridoxine phosphate + H2O (R01911, EC 3.1.3.74). Catalysed by pyridoxal phosphatase: PDXP (142049268); pyridoxal phosphate phosphatase PHOSPHO2: PHOSPHO2 (142057431).
Hydroxypyruvate <=> 2-Hydroxy-3-oxopropanoate (R01394, EC 5.3.1.22). Catalysed by hydroxypyruvate isomerase: HYI (142059258).
Glycine <=> L-2-Amino-3-oxobutanoic acid. Acetyl-CoA + Glycine <=> CoA + L-2-Amino-3-oxobutanoic acid (R00371, EC 2.3.1.29). Catalysed by glycine C-acetyltransferase: GCAT (142049307).
Glycine <=> L-Threonine. L-Threonine <=> Glycine + Acetaldehyde (R00751, EC 4.1.2.48). Catalysed by threonine aldolase: 142065214.
L-Threonine <=> L-2-Amino-3-oxobutanoic acid. L-Threonine + NAD+ <=> L-2-Amino-3-oxobutanoic acid + NADH + H+ (R01465, EC 1.1.1.103). Catalysed by threonine 3-dehydrogenase: 142054244.
L-Aspartate <=> N-Acetyl-L-aspartate. Acetyl-CoA + L-Aspartate <=> CoA + N-Acetyl-L-aspartate (R00487, EC 2.3.1.17). Catalysed by aspartate N-acetyltransferase: ASPNAT (142056717).
L-Aspartate <=> N-Acetyl-L-aspartate. N-Acetyl-L-aspartate + H2O <=> Acetate + L-Aspartate (R00488, EC 3.5.1.15). Catalysed by aspartoacylase: ASPA (142066250).
D-Aspartate <=> Oxaloacetate. D-Aspartate + H2O + Oxygen <=> Oxaloacetate + Ammonia + Hydrogen peroxide (R00359, EC 1.4.3.1). Catalysed by D-aspartate oxidase: DDO (142054640).
Acetate <=> Acetyl-CoA. Acetyl-CoA + H2O <=> CoA + Acetate (R00227, EC 3.1.2.1). Catalysed by acetyl-CoA hydrolase: ACOT12 (142049975).
Acetate <=> Acetyl adenylate. ATP + Acetate <=> Diphosphate + Acetyl adenylate (R00316, EC 6.2.1.1). Catalysed by acetyl-CoA synthetase: ACSS1, ACSS2.
Acetyl adenylate <=> Acetyl-CoA. Acetyl adenylate + CoA <=> AMP + Acetyl-CoA (R00236, EC 6.2.1.1). Catalysed by acetyl-CoA synthetase: ACSS1, ACSS2.
Acetaldehyde <=> Acetate. Acetaldehyde + NAD+ + H2O <=> Acetate + NADH + H+ (R00710, EC 1.2.1.3). Catalysed by aldehyde dehydrogenase (NAD+): ALDH2, ALDH3A2; aldehyde dehydrogenase family 9 member A1: ALDH9A1; aldehyde dehydrogenase family 7 member A1: ALDH7A1.
Acetaldehyde <=> Acetate. Acetaldehyde + NADP+ + H2O <=> Acetate + NADPH + H+ (R00711, EC 1.2.1.5). Catalysed by aldehyde dehydrogenase (NAD(P)+): 142058046, 142058050.
Acetyl phosphate <=> Acetate. Acetyl phosphate + H2O <=> Acetate + Orthophosphate (R00317, EC 3.6.1.7). Catalysed by acylphosphatase: ACYP2 (142054907), ACYP1 (142061894).
Pyruvate <=> Acetyl-CoA. Pyruvate + CoA + NAD+ <=> Acetyl-CoA + CO2 + NADH + H+ (R00209, EC 1.2.1.104). Catalysed by pyruvate dehydrogenase E1 component subunit alpha: PDHA1 (142058779); pyruvate dehydrogenase E1 component subunit beta: PDHB (142058513); dihydrolipoyl dehydrogenase: DLD; pyruvate dehydrogenase E2 component (dihydrolipoyllysine-residue acetyltransferase): DLAT (142067581).
Pyruvate <=> (S)-Lactate. (S)-Lactate + NAD+ <=> Pyruvate + NADH + H+ (R00703, EC 1.1.1.27). Catalysed by L-lactate dehydrogenase: 142057836, LDHB (142066467).
Pyruvate <=> L-Cysteine. L-Cysteine + H2O <=> Hydrogen sulfide + Pyruvate + Ammonia (R00782, EC 4.4.1.13). Catalysed by kynurenine---oxoglutarate transaminase / cysteine-S-conjugate beta-lyase / glutamine---phenylpyruvate transaminase: KYAT3.
L-Cystine <=> Thiocysteine. L-Cystine + H2O <=> Pyruvate + Ammonia + Thiocysteine (R02408, EC 4.4.1.13). Catalysed by kynurenine---oxoglutarate transaminase / cysteine-S-conjugate beta-lyase / glutamine---phenylpyruvate transaminase: KYAT3.
L-Cysteate <=> 3-Sulfopyruvate. L-Cysteate + 2-Oxoglutarate <=> 3-Sulfopyruvate + L-Glutamate (R02433, EC 2.6.1.1). Catalysed by aspartate aminotransferase, mitochondrial: GOT2.
Pyruvate <=> Mercaptopyruvate. Mercaptopyruvate + Thioredoxin <=> Hydrogen sulfide + Pyruvate + Thioredoxin disulfide (R03105, EC 2.8.1.2). Catalysed by thiosulfate/3-mercaptopyruvate sulfurtransferase: MPST (142049025), TST (142049035).
Mercaptopyruvate <=> L-Cysteine. L-Cysteine + 2-Oxoglutarate <=> Mercaptopyruvate + L-Glutamate (R00895, EC 2.6.1.3). Catalysed by cysteine transaminase: CISD1 (142064542).
3-Sulfinylpyruvate <=> 3-Sulfino-L-alanine. 3-Sulfino-L-alanine + 2-Oxoglutarate <=> 3-Sulfinylpyruvate + L-Glutamate (R02619, EC 2.6.1.1). Catalysed by aspartate aminotransferase, mitochondrial: GOT2.
L-Cysteine + [Enzyme]-cysteine <=> [Enzyme]-S-sulfanylcysteine. [Enzyme]-cysteine + L-Cysteine <=> [Enzyme]-S-sulfanylcysteine + L-Alanine (R07460, EC 2.8.1.7). Catalysed by cysteine desulfurase: NFS1 (142063992).
3-Sulfino-L-alanine <=> Hypotaurine. 3-Sulfino-L-alanine <=> Hypotaurine + CO2 (R02466, EC 4.1.1.15). Catalysed by glutamate decarboxylase: GAD2, GAD1.
Taurine <=> L-Cysteate. L-Cysteate <=> Taurine + CO2 (R01682, EC 4.1.1.15). Catalysed by glutamate decarboxylase: GAD2, GAD1.
Mercaptopyruvate <=> L-Cysteine. L-Cysteine + 2-Oxoglutarate <=> Mercaptopyruvate + Glutamate (R00896, EC 2.6.1.1). Catalysed by aspartate aminotransferase, mitochondrial: GOT2.
Phosphoenolpyruvate <=> Pyruvate. Nucleoside triphosphate + Pyruvate <=> NDP + Phosphoenolpyruvate (R02320, EC 2.7.1.40). Catalysed by pyruvate kinase: PKM.
Oxaloacetate <=> L-Aspartate. L-Aspartate + H2O + Oxygen <=> Oxaloacetate + Ammonia + Hydrogen peroxide (R00357, EC 1.4.3.2). Catalysed by L-amino-acid oxidase: IL4I1.
2-Oxoglutarate <=> Succinyl-CoA. 2-Oxoglutarate + CoA + NAD+ <=> Succinyl-CoA + CO2 + NADH + H+ (R08549, EC 1.2.1.105). Catalysed by 2-oxoglutarate dehydrogenase E1 component: OGDH, OGDHL; dihydrolipoyl dehydrogenase: DLD; 2-oxoglutarate dehydrogenase E2 component (dihydrolipoamide succinyltransferase): DLST.
D-Glutamate <=> D-Glutamine. D-Glutamine + H2O <=> D-Glutamate + Ammonia (R01579, EC 3.5.1.2). Catalysed by glutaminase: GLS.
D-Glutamate <=> 5-Oxo-D-proline. D-Glutamate <=> 5-Oxo-D-proline + H2O (R01583, EC 4.2.1.48). Catalysed by D-glutamate cyclase: DGLUCY (142061967).
trans,trans-Farnesyl diphosphate <=> Squalene. 2 trans,trans-Farnesyl diphosphate + NADPH + H+ <=> Squalene + 2 Diphosphate + NADP+ (R06223, EC 2.5.1.21). Catalysed by farnesyl-diphosphate farnesyltransferase: FDFT1.
Zymosterol <=> 5alpha-Cholesta-7,24-dien-3beta-ol (R04804, EC 5.3.3.5). Catalysed by cholestenol Delta-isomerase: EBP.
Desmosterol <=> Cholesterol. Cholesterol + NADP+ <=> Desmosterol + H+ + NADPH (R01457, EC 1.3.1.72). Catalysed by Delta24-sterol reductase: DHCR24.
7-Dehydrodesmosterol <=> 7-Dehydrocholesterol. 7-Dehydrodesmosterol + NADPH + H+ <=> 7-Dehydrocholesterol + NADP+ (R07507, EC 1.3.1.72). Catalysed by Delta24-sterol reductase: DHCR24.
Lathosterol <=> 5alpha-Cholesta-7,24-dien-3beta-ol. Lathosterol + NADP+ <=> 5alpha-Cholesta-7,24-dien-3beta-ol + NADPH + H+ (R05703, EC 1.3.1.72). Catalysed by Delta24-sterol reductase: DHCR24.
2-Methylpropanoyl-CoA <=> 2-Methylprop-2-enoyl-CoA. 2-Methylpropanoyl-CoA + Acceptor <=> 2-Methylprop-2-enoyl-CoA + Reduced acceptor (R02661, EC 1.3.8.1, 1.3.8.5, 1.3.8.7). Catalysed by butyryl-CoA dehydrogenase: ACADS; acyl-CoA dehydrogenase: ACADM; short-chain 2-methylacyl-CoA dehydrogenase: ACADSB.
2-Methylprop-2-enoyl-CoA <=> (S)-3-Hydroxyisobutyryl-CoA. 2-Methylprop-2-enoyl-CoA + H2O <=> (S)-3-Hydroxyisobutyryl-CoA (R04224, EC 4.2.1.17). Catalysed by enoyl-CoA hydratase: ECHS1; enoyl-CoA hydratase / 3-hydroxyacyl-CoA dehydrogenase / 3,2-trans-enoyl-CoA isomerase: EHHADH; enoyl-CoA hydratase / long-chain 3-hydroxyacyl-CoA dehydrogenase: HADHA.
(S)-3-Hydroxyisobutyryl-CoA <=> (S)-3-Hydroxyisobutyrate. (S)-3-Hydroxyisobutyryl-CoA + H2O <=> CoA + (S)-3-Hydroxyisobutyrate (R05064, EC 3.1.2.4). Catalysed by 3-hydroxyisobutyryl-CoA hydrolase: HIBCH.
(S)-3-Hydroxyisobutyrate <=> (S)-Methylmalonate semialdehyde. (S)-3-Hydroxyisobutyrate + NAD+ <=> (S)-Methylmalonate semialdehyde + NADH + H+ (R05066, EC 1.1.1.31). Catalysed by 3-hydroxyisobutyrate dehydrogenase: HIBADH (142052680).
(S)-Methylmalonate semialdehyde <=> Propanoyl-CoA. (S)-Methylmalonate semialdehyde + CoA + NAD+ <=> Propanoyl-CoA + CO2 + NADH + H+ (R00935, EC 1.2.1.27). Catalysed by malonate-semialdehyde dehydrogenase (acetylating) / methylmalonate-semialdehyde dehydrogenase: ALDH6A1.
(S)-Methylmalonate semialdehyde <=> Methylmalonate. (S)-Methylmalonate semialdehyde + NAD+ + H2O <=> Methylmalonate + NADH + H+ (R03869, EC 1.2.1.3). Catalysed by aldehyde dehydrogenase (NAD+): ALDH2, ALDH3A2; aldehyde dehydrogenase family 9 member A1: ALDH9A1; aldehyde dehydrogenase family 7 member A1: ALDH7A1.
(S)-Methylmalonate semialdehyde <=> Methylmalonate. Methylmalonate + Hydrogen peroxide <=> (S)-Methylmalonate semialdehyde + Oxygen + H2O (R03871, EC 1.2.3.1). Catalysed by aldehyde oxidase: AOX1.
(S)-Methylmalonate semialdehyde <=> L-3-Aminoisobutanoate. L-3-Aminoisobutanoate + 2-Oxoglutarate <=> (S)-Methylmalonate semialdehyde + L-Glutamate (R04188, EC 2.6.1.22). Catalysed by 4-aminobutyrate aminotransferase / (S)-3-amino-2-methylpropionate transaminase: ABAT.
2-Methylpropanoyl-CoA <=> [Dihydrolipoyllysine-residue (2-methylpropanoyl)transferase] S-(2-methylpropanoyl)dihydrolipoyllysine. 2-Methylpropanoyl-CoA + Enzyme N6-(dihydrolipoyl)lysine <=> CoA + [Dihydrolipoyllysine-residue (2-methylpropanoyl)transferase] S-(2-methylpropanoyl)dihydrolipoyllysine (R02662, EC 2.3.1.168). Catalysed by 2-oxoisovalerate dehydrogenase E2 component (dihydrolipoyl transacylase): DBT.
(9Z,12Z,15Z)-Octadecatrienoic acid <=> Phosphatidylcholine. Phosphatidylcholine + H2O <=> 1-Acyl-sn-glycero-3-phosphocholine + (9Z,12Z,15Z)-Octadecatrienoic acid (R07859, EC 3.1.1.4). Catalysed by secretory phospholipase A2: PLA2G12A (142056216), 142062619, 142063051, PLA2G12B (142064394), PLA2G1B (142064977), PLA2G3 (142064992), PROCA1 (142066024), 142066447, 142066448, 142066643; phospholipase B1, membrane-associated: PLB1 (142055316); cytosolic phospholipase A2: 142062741; calcium-independent phospholipase A2: PLA2G6 (142049415).
Phosphatidylcholine <=> Phosphatidate. Phosphatidylcholine + H2O <=> Phosphatidate + Choline (R01310, EC 3.1.4.4). Catalysed by phospholipase D1/2: PLD1 (142059631); phospholipase D3/4: PLD3 (142049031), PLD4 (142061708).
Phosphatidylcholine <=> Phosphatidylserine. Phosphatidylcholine + L-Serine <=> Phosphatidylserine + Choline (R07377). Catalysed by phosphatidylserine synthase 1: PTDSS1 (142053594).
Phenylpyruvate <=> 2-Hydroxy-3-phenylpropenoate (R01378, EC 5.3.2.1). Catalysed by phenylpyruvate tautomerase: MIF (142065037).
L-Phenylalanine <=> Phenylpyruvate. L-Phenylalanine + H2O + Oxygen <=> Phenylpyruvate + Ammonia + Hydrogen peroxide (R00689, EC 1.4.3.2). Catalysed by L-amino-acid oxidase: IL4I1.
Phenylacetic acid <=> Phenylacetaldehyde. Phenylacetaldehyde + NAD+ + H2O <=> Phenylacetic acid + NADH + H+ (R02536, EC 1.2.1.5). Catalysed by aldehyde dehydrogenase (NAD(P)+): 142058046, 142058050.
Phenylacetic acid <=> Phenylacetaldehyde. Phenylacetaldehyde + NADP+ + H2O <=> Phenylacetic acid + NADPH + H+ (R02537, EC 1.2.1.5). Catalysed by aldehyde dehydrogenase (NAD(P)+): 142058046, 142058050.
3-Fumarylpyruvate <=> Fumarate + Pyruvate. 3-Fumarylpyruvate + H2O <=> Fumarate + Pyruvate (R01085, EC 3.7.1.5). Catalysed by acylpyruvate hydrolase: FAHD1 (142062384).
Gentisate aldehyde <=> 2,5-Dihydroxybenzoate. 2,5-Dihydroxybenzoate + Hydrogen peroxide <=> Gentisate aldehyde + Oxygen + H2O (R02657, EC 1.2.3.1). Catalysed by aldehyde oxidase: AOX1.
L-Tyrosine + 3,4-Dihydroxy-L-phenylalanine <=> Dopaquinone. 3,4-Dihydroxy-L-phenylalanine + L-Tyrosine + Oxygen <=> Dopaquinone + 3,4-Dihydroxy-L-phenylalanine + H2O (R02078, EC 1.14.18.1). Catalysed by tyrosinase: TYR.
3-(4-Hydroxyphenyl)pyruvate <=> 2-Hydroxy-3-(4-hydroxyphenyl)propenoate (R03342, EC 5.3.2.1). Catalysed by phenylpyruvate tautomerase: MIF.
4-Hydroxyphenylacetaldehyde <=> 4-Hydroxyphenylacetate. 4-Hydroxyphenylacetaldehyde + NAD+ + H2O <=> 4-Hydroxyphenylacetate + NADH + H+ (R02695, EC 1.2.1.5). Catalysed by aldehyde dehydrogenase (NAD(P)+): 142058046, 142058050.
4-Hydroxyphenylacetaldehyde <=> 4-Hydroxyphenylacetate. 4-Hydroxyphenylacetaldehyde + NADP+ + H2O <=> 4-Hydroxyphenylacetate + NADPH + H+ (R02697, EC 1.2.1.5). Catalysed by aldehyde dehydrogenase (NAD(P)+): 142058046, 142058050.
Mandelonitrile <=> Prunasin. Prunasin + H2O <=> Mandelonitrile + D-Glucose (R02558, EC 3.2.1.21). Catalysed by beta-glucosidase: 142066782; beta-glucosidase: 142056987.
Prunasin <=> Amygdalin. Prunasin + D-Glucose <=> Amygdalin + H2O (R02985, EC 3.2.1.21). Catalysed by beta-glucosidase: 142066782; beta-glucosidase: 142056987.
Quercetin <=> Isoquercitrin. Isoquercitrin + H2O <=> Quercetin + beta-D-Glucose (R13065, EC 3.2.1.21). Catalysed by beta-glucosidase: 142066782; beta-glucosidase: 142056987.
4-Coumaryl alcohol <=> p-Hydroxyphenyl lignin (R04007, EC 1.11.1.7). Catalysed by peroxiredoxin 6: PRDX6 (142058968).
Coniferyl alcohol <=> Guaiacyl lignin (R02596, EC 1.11.1.7). Catalysed by peroxiredoxin 6: PRDX6.
Sinapyl alcohol <=> Syringyl lignin (R03919, EC 1.11.1.7). Catalysed by peroxiredoxin 6: PRDX6.
cis-Aconitate <=> Itaconate. cis-Aconitate <=> Itaconate + CO2 (R02243, EC 4.1.1.6). Catalysed by aconitate decarboxylase: ACOD1 (142055360), 142063123.
3-Phospho-D-glyceroyl phosphate <=> 2,3-Bisphospho-D-glycerate (R01662, EC 5.4.2.4). Catalysed by bisphosphoglycerate/phosphoglycerate mutase: BPGM.
2,3-Bisphospho-D-glycerate <=> 3-Phospho-D-glycerate. 2,3-Bisphospho-D-glycerate + Protein histidine <=> 3-Phospho-D-glycerate + Protein N(tau)-phospho-L-histidine (R01516, EC 5.4.2.11). Catalysed by bisphosphoglycerate/phosphoglycerate mutase: BPGM.
2,3-Bisphospho-D-glycerate <=> 2-Phospho-D-glycerate. 2,3-Bisphospho-D-glycerate + H2O <=> 2-Phospho-D-glycerate + Orthophosphate (R09532, EC 3.1.3.80). Catalysed by multiple inositol-polyphosphate phosphatase / 2,3-bisphosphoglycerate 3-phosphatase: MINPP1 (142064507).
D-Ribulose 5-phosphate <=> D-Ribulose. ATP + D-Ribulose <=> ADP + D-Ribulose 5-phosphate (R01526, EC 2.7.1.47). Catalysed by D-ribulokinase: FGGY (142059102).
GTP <=> GMP. GTP + H2O <=> GMP + Diphosphate (R00426, EC 3.6.1.9). Catalysed by ectonucleotide pyrophosphatase/phosphodiesterase family member 1/3: ENPP1, ENPP3.
GMP <=> GDP. GDP + H2O <=> GMP + Orthophosphate (R00328, EC 3.6.1.5, 3.6.1.6). Catalysed by apyrase: ENTPD3, ENTPD1, 142065566, ENTPD8; ectonucleoside triphosphate diphosphohydrolase 5/6: ENTPD6 (142055092), ENTPD5 (142061873); soluble calcium-activated nucleotidase 1: CANT1 (142065265); ectonucleoside triphosphate diphosphohydrolase 4: ENTPD4 (142048049).
GDP <=> GTP. GTP + H2O <=> GDP + Orthophosphate (R00335, EC 3.6.1.5). Catalysed by apyrase: ENTPD3, ENTPD1, 142065566, ENTPD8.
Guanosine 3'-diphosphate 5'-triphosphate <=> Guanosine 3',5'-bis(diphosphate). Guanosine 3'-diphosphate 5'-triphosphate + H2O <=> Guanosine 3',5'-bis(diphosphate) + Orthophosphate (R03409, EC 3.6.1.11). Catalysed by exopolyphosphatase: PRUNE1 (142048418).
GDP <=> GTP. GTP + Pyruvate <=> GDP + Phosphoenolpyruvate (R00430, EC 2.7.1.40). Catalysed by pyruvate kinase: PKM.
GTP <=> 3',5'-Cyclic GMP. GTP <=> 3',5'-Cyclic GMP + Diphosphate (R00434, EC 4.6.1.1, 4.6.1.2). Catalysed by adenylate cyclase 1: ADCY1 (142052919); adenylate cyclase 2: ADCY2 (142053140); adenylate cyclase 3: ADCY3 (142054227); adenylate cyclase 5: ADCY5 (142057287); adenylate cyclase 6: ADCY6 (142048634); adenylate cyclase 7: ADCY7 (142061053); adenylate cyclase 8: ADCY8 (142053761); adenylate cyclase 9: ADCY9 (142062879); guanylate cyclase soluble subunit alpha: GUCY1A2 (142052337), GUCY1A1 (142056353); guanylate cyclase soluble subunit beta: GUCY1B1 (142056354), 142059909; heat-stable enterotoxin receptor: GUCY2C (142057638); atrial natriuretic peptide receptor 1: NPR1 (142048452).
3',5'-Cyclic GMP <=> GMP. 3',5'-Cyclic GMP + H2O <=> GMP (R01234, EC 3.1.4.17, 3.1.4.35). Catalysed by dual 3',5'-cyclic-AMP and -GMP phosphodiesterase 11: PDE11A (142057488); calcium/calmodulin-dependent 3',5'-cyclic nucleotide phosphodiesterase: PDE1B (142048677), PDE1C (142052873), PDE1A (142057512); rod cGMP-specific 3',5'-cyclic phosphodiesterase subunit beta: PDE6B (142050420); cone cGMP-specific 3',5'-cyclic phosphodiesterase subunit alpha': PDE6C (142063854); retinal rod rhodopsin-sensitive cGMP 3',5'-cyclic phosphodiesterase subunit delta: PDE6D (142059859); retinal rod rhodopsin-sensitive cGMP 3',5'-cyclic phosphodiesterase subunit gamma: PDE6G (142065222); retinal cone rhodopsin-sensitive cGMP 3',5'-cyclic phosphodiesterase subunit gamma: PDE6H (142058759); high affinity cGMP-specific 3',5'-cyclic phosphodiesterase 9: PDE9A (142059872); cGMP-specific 3',5'-cyclic phosphodiesterase: PDE5A (142056007); cGMP-dependent 3',5'-cyclic phosphodiesterase: PDE2A (142062222); cAMP and cAMP-inhibited cGMP 3',5'-cyclic phosphodiesterase 10: PDE10A (142054890); cGMP-inhibited 3',5'-cyclic phosphodiesterase A: PDE3A (142066726).
Guanine <=> GMP. GMP + Diphosphate <=> Guanine + 5-Phospho-alpha-D-ribose 1-diphosphate (R01229, EC 2.4.2.8). Catalysed by hypoxanthine phosphoribosyltransferase: 142060735, HPRT1 (142063267).
Xanthine <=> Xanthosine 5'-phosphate. Xanthosine 5'-phosphate + Diphosphate <=> Xanthine + 5-Phospho-alpha-D-ribose 1-diphosphate (R02142, EC 2.4.2.8). Catalysed by hypoxanthine phosphoribosyltransferase: 142060735, HPRT1.
Xanthosine 5'-phosphate <=> Xanthosine. Xanthosine 5'-phosphate + H2O <=> Xanthosine + Orthophosphate (R02719, EC 3.1.3.5). Catalysed by 5'-nucleotidase: 142048078, NT5C1B, 142057799, NT5M, NT5C2, NT5C, NT5C1A; 5'-nucleotidase: NT5E.
1,7-Dimethylxanthine <=> 1,7-Dimethyluric acid. 1,7-Dimethylxanthine + Oxygen + H2O <=> 1,7-Dimethyluric acid + Hydrogen peroxide (R07977, EC 1.17.3.2). Catalysed by xanthine dehydrogenase/oxidase: XDH.
dGTP <=> dGMP. dGTP + H2O <=> dGMP + Diphosphate (R01855, EC 3.6.1.-). Catalysed by XTP/dITP diphosphohydrolase: ITPA (142058956).
Deoxyguanosine <=> dGMP. ATP + Deoxyguanosine <=> ADP + dGMP (R01967, EC 2.7.1.113). Catalysed by deoxycitidine/deoxyadenosine/deoxyguanosine kinase: DCK (142055935), 142061551; deoxyguanosine kinase: DGUOK (142048125).
Deoxyguanosine <=> dGMP. dGMP + H2O <=> Deoxyguanosine + Orthophosphate (R01968, EC 3.1.3.5, 3.1.3.89). Catalysed by 5'-nucleotidase: 142048078, NT5C1B, 142057799, NT5M, NT5C2, NT5C, NT5C1A; 5'-deoxynucleotidase: HDDC2 (142054703); 5'-nucleotidase: NT5E.
Dihydrofolate <=> Folate. Dihydrofolate + NAD+ <=> Folate + NADH + H+ (R02235, EC 1.5.1.3). Catalysed by dihydrofolate reductase: DHFR.
Folate <=> Tetrahydrofolate. Tetrahydrofolate + 2 NAD+ <=> Folate + 2 NADH + 2 H+ (R00937, EC 1.5.1.3). Catalysed by dihydrofolate reductase: DHFR.
Tetrahydrofolate <=> 10-Formyltetrahydrofolate. 10-Formyltetrahydrofolate + NADP+ + H2O <=> Tetrahydrofolate + CO2 + NADPH + H+ (R00941, EC 1.5.1.6). Catalysed by formyltetrahydrofolate dehydrogenase: ALDH1L2 (142048454).
5,10-Methylenetetrahydrofolate <=> 5-Methyltetrahydrofolate. 5-Methyltetrahydrofolate + NADP+ <=> 5,10-Methylenetetrahydrofolate + NADPH + H+ (R01224, EC 1.5.1.53). Catalysed by methylenetetrahydrofolate reductase (NADPH): MTHFR (142066533).
Folinic acid <=> 5,10-Methenyltetrahydrofolate. ATP + Folinic acid + H+ <=> ADP + Orthophosphate + 5,10-Methenyltetrahydrofolate (R02301, EC 6.3.3.2). Catalysed by 5-formyltetrahydrofolate cyclo-ligase: MTHFS (142060398).
Tetrahydrofolate <=> 10-Formyltetrahydrofolate. L-Methionyl-tRNA + 10-Formyltetrahydrofolate <=> Tetrahydrofolate + N-Formylmethionyl-tRNA (R03940, EC 2.1.2.9). Catalysed by methionyl-tRNA formyltransferase: MTFMT (142060471).
Tetrahydrofolate <=> 5,10-Methenyltetrahydrofolate. 5'-Phosphoribosylglycinamide + 5,10-Methenyltetrahydrofolate + H2O <=> 5'-Phosphoribosyl-N-formylglycinamide + Tetrahydrofolate (R04326, EC 2.1.2.2). Catalysed by phosphoribosylamine--glycine ligase / phosphoribosylglycinamide formyltransferase / phosphoribosylformylglycinamidine cyclo-ligase: GART, 142060564.
Folate <=> Tetrahydrofolate. Tetrahydrofolate + 2 NADP+ <=> Folate + 2 NADPH + 2 H+ (R00940, EC 1.5.1.3). Catalysed by dihydrofolate reductase: DHFR.
Dihydrofolate <=> Folate. Dihydrofolate + NADP+ <=> Folate + NADPH + H+ (R02236, EC 1.5.1.3). Catalysed by dihydrofolate reductase: DHFR.
L-Methionine <=> 4-Methylthio-2-oxobutanoic acid. L-Methionine + H2O + Oxygen <=> 4-Methylthio-2-oxobutanoic acid + Ammonia + Hydrogen peroxide (R00648, EC 1.4.3.2). Catalysed by L-amino-acid oxidase: IL4I1.
Thiosulfate <=> Sulfite. Thiosulfate + Cyanide ion <=> Sulfite + Thiocyanate (R01931, EC 2.8.1.1). Catalysed by thiosulfate/3-mercaptopyruvate sulfurtransferase: MPST, TST.
ADP <=> AMP. ADP + H2O <=> AMP + Orthophosphate (R00122, EC 3.6.1.5). Catalysed by apyrase: ENTPD3, ENTPD1, 142065566, ENTPD8.
AMP <=> Adenosine. ATP + Adenosine <=> ADP + AMP (R00185, EC 2.7.1.20). Catalysed by adenosine kinase: ADK (142064449).
AMP <=> Adenine. AMP + Diphosphate <=> Adenine + 5-Phospho-alpha-D-ribose 1-diphosphate (R00190, EC 2.4.2.7). Catalysed by adenine phosphoribosyltransferase: APRT (142060853).
